# Pantothenate and CoA biosynthesis - Chlamydia trachomatis D/SotonD5
KEGG pathway ctro00770
Organism: Chlamydia trachomatis D/SotonD5 (Prokaryotes > Bacteria > Chlamydiota > Chlamydia)
Derived from the reference map by orthology, which does not show that the pathway is active here.
Class: Metabolism > Metabolism of cofactors and vitamins

## Reactions
Dephospho-CoA => CoA. ATP + Dephospho-CoA <=> ADP + CoA (R00130, EC 2.7.1.24). Catalysed by dephospho-CoA kinase: SOTOND5_00522.
CoA + Apo-[acyl-carrier protein] => Acyl-carrier protein + Adenosine 3',5'-bisphosphate. CoA + Apo-[acyl-carrier protein] <=> Adenosine 3',5'-bisphosphate + Acyl-carrier protein (R01625, EC 2.7.8.7). Catalysed by holo-[acyl-carrier protein] synthase: SOTOND5_00102.
